A KEGG organism pathway
Organism: Flavobacterium psychrophilum V3-5 (Prokaryotes > Bacteria > Bacteroidota > Flavobacterium)
Genes are placed on KEGG's reference pathway by orthology. The organism may not use every step.

## Reaction sequence 1
1. Acetyl-[acyl-carrier protein] + Malonyl-[acyl-carrier protein] => Acetoacetyl-[acp]. Acetyl-[acyl-carrier protein] + Malonyl-[acyl-carrier protein] <=> Acetoacetyl-[acp] + CO2 + Acyl-carrier protein (R04355, EC 2.3.1.179, 2.3.1.41). Catalysed by 3-oxoacyl-[acyl-carrier-protein] synthase I: IA03_11225, IA03_11300; 3-oxoacyl-[acyl-carrier-protein] synthase II: IA03_00910, IA03_11205.
2. Acetoacetyl-[acp] <=> (3R)-3-Hydroxybutanoyl-[acyl-carrier protein]. (3R)-3-Hydroxybutanoyl-[acyl-carrier protein] + NADP+ <=> Acetoacetyl-[acp] + NADPH + H+ (R04533, EC 1.1.1.100). Catalysed by 3-oxoacyl-[acyl-carrier protein] reductase: IA03_04530, IA03_11305.
3. (3R)-3-Hydroxybutanoyl-[acyl-carrier protein] <=> But-2-enoyl-[acyl-carrier protein]. (3R)-3-Hydroxybutanoyl-[acyl-carrier protein] <=> But-2-enoyl-[acyl-carrier protein] + H2O (R04428, EC 4.2.1.59). Catalysed by 3-hydroxyacyl-[acyl-carrier-protein] dehydratase: IA03_11175; UDP-3-O-[3-hydroxymyristoyl] N-acetylglucosamine deacetylase / 3-hydroxyacyl-[acyl-carrier-protein] dehydratase: IA03_04590.
4. But-2-enoyl-[acyl-carrier protein] <=> Butyryl-[acp]. Butyryl-[acp] + NAD+ <=> But-2-enoyl-[acyl-carrier protein] + NADH + H+ (R04429, EC 1.3.1.9). Catalysed by enoyl-[acyl-carrier protein] reductase / trans-2-enoyl-CoA reductase (NAD+): IA03_08980; enoyl-[acyl-carrier protein] reductase II: IA03_08550.
5. Butyryl-[acp] + Malonyl-[acyl-carrier protein] => 3-Oxohexanoyl-[acp]. Butyryl-[acp] + Malonyl-[acyl-carrier protein] <=> 3-Oxohexanoyl-[acp] + CO2 + Acyl-carrier protein (R04952, EC 2.3.1.179, 2.3.1.41). Catalysed by 3-oxoacyl-[acyl-carrier-protein] synthase I: IA03_11225, IA03_11300; 3-oxoacyl-[acyl-carrier-protein] synthase II: IA03_00910, IA03_11205.
6. 3-Oxohexanoyl-[acp] <=> (3R)-3-Hydroxyhexanoyl-[acyl-carrier protein]. (3R)-3-Hydroxyhexanoyl-[acyl-carrier protein] + NADP+ <=> 3-Oxohexanoyl-[acp] + NADPH + H+ (R04953, EC 1.1.1.100). Catalysed by 3-oxoacyl-[acyl-carrier protein] reductase: IA03_04530, IA03_11305.
7. (3R)-3-Hydroxyhexanoyl-[acyl-carrier protein] <=> trans-Hex-2-enoyl-[acp]. (3R)-3-Hydroxyhexanoyl-[acyl-carrier protein] <=> trans-Hex-2-enoyl-[acp] + H2O (R04954, EC 4.2.1.59). Catalysed by 3-hydroxyacyl-[acyl-carrier-protein] dehydratase: IA03_11175; UDP-3-O-[3-hydroxymyristoyl] N-acetylglucosamine deacetylase / 3-hydroxyacyl-[acyl-carrier-protein] dehydratase: IA03_04590.
8. trans-Hex-2-enoyl-[acp] <=> Hexanoyl-[acp]. Hexanoyl-[acp] + NAD+ <=> trans-Hex-2-enoyl-[acp] + NADH + H+ (R04955, EC 1.3.1.9). Catalysed by enoyl-[acyl-carrier protein] reductase / trans-2-enoyl-CoA reductase (NAD+): IA03_08980; enoyl-[acyl-carrier protein] reductase II: IA03_08550.
9. Hexanoyl-[acp] + Malonyl-[acyl-carrier protein] => 3-Oxooctanoyl-[acp]. Hexanoyl-[acp] + Malonyl-[acyl-carrier protein] <=> 3-Oxooctanoyl-[acp] + CO2 + Acyl-carrier protein (R04957, EC 2.3.1.179, 2.3.1.41). Catalysed by 3-oxoacyl-[acyl-carrier-protein] synthase I: IA03_11225, IA03_11300; 3-oxoacyl-[acyl-carrier-protein] synthase II: IA03_00910, IA03_11205.
10. 3-Oxooctanoyl-[acp] <=> (3R)-3-Hydroxyoctanoyl-[acyl-carrier protein]. (3R)-3-Hydroxyoctanoyl-[acyl-carrier protein] + NADP+ <=> 3-Oxooctanoyl-[acp] + NADPH + H+ (R04536, EC 1.1.1.100). Catalysed by 3-oxoacyl-[acyl-carrier protein] reductase: IA03_04530, IA03_11305.
11. (3R)-3-Hydroxyoctanoyl-[acyl-carrier protein] <=> trans-Oct-2-enoyl-[acp]. (3R)-3-Hydroxyoctanoyl-[acyl-carrier protein] <=> trans-Oct-2-enoyl-[acp] + H2O (R04537, EC 4.2.1.59). Catalysed by 3-hydroxyacyl-[acyl-carrier-protein] dehydratase: IA03_11175; UDP-3-O-[3-hydroxymyristoyl] N-acetylglucosamine deacetylase / 3-hydroxyacyl-[acyl-carrier-protein] dehydratase: IA03_04590.
12. trans-Oct-2-enoyl-[acp] <=> Octanoyl-[acp]. Octanoyl-[acp] + NAD+ <=> trans-Oct-2-enoyl-[acp] + NADH + H+ (R04958, EC 1.3.1.9). Catalysed by enoyl-[acyl-carrier protein] reductase / trans-2-enoyl-CoA reductase (NAD+): IA03_08980; enoyl-[acyl-carrier protein] reductase II: IA03_08550.
13. Octanoyl-[acp] + Malonyl-[acyl-carrier protein] => 3-Oxodecanoyl-[acp]. Octanoyl-[acp] + Malonyl-[acyl-carrier protein] <=> 3-Oxodecanoyl-[acp] + CO2 + Acyl-carrier protein (R04960, EC 2.3.1.179, 2.3.1.41). Catalysed by 3-oxoacyl-[acyl-carrier-protein] synthase I: IA03_11225, IA03_11300; 3-oxoacyl-[acyl-carrier-protein] synthase II: IA03_00910, IA03_11205.
14. 3-Oxodecanoyl-[acp] <=> (3R)-3-Hydroxydecanoyl-[acyl-carrier protein]. (3R)-3-Hydroxydecanoyl-[acyl-carrier protein] + NADP+ <=> 3-Oxodecanoyl-[acp] + NADPH (R04534, EC 1.1.1.100). Catalysed by 3-oxoacyl-[acyl-carrier protein] reductase: IA03_04530, IA03_11305.
15. (3R)-3-Hydroxydecanoyl-[acyl-carrier protein] <=> trans-Dec-2-enoyl-[acp]. (3R)-3-Hydroxydecanoyl-[acyl-carrier protein] <=> trans-Dec-2-enoyl-[acp] + H2O (R04535, EC 4.2.1.59). Catalysed by 3-hydroxyacyl-[acyl-carrier-protein] dehydratase: IA03_11175; UDP-3-O-[3-hydroxymyristoyl] N-acetylglucosamine deacetylase / 3-hydroxyacyl-[acyl-carrier-protein] dehydratase: IA03_04590.
16. trans-Dec-2-enoyl-[acp] <=> Decanoyl-[acp]. Decanoyl-[acp] + NAD+ <=> trans-Dec-2-enoyl-[acp] + NADH + H+ (R04961, EC 1.3.1.9). Catalysed by enoyl-[acyl-carrier protein] reductase / trans-2-enoyl-CoA reductase (NAD+): IA03_08980; enoyl-[acyl-carrier protein] reductase II: IA03_08550.
17. Decanoyl-[acp] + Malonyl-[acyl-carrier protein] => 3-Oxododecanoyl-[acp]. Decanoyl-[acp] + Malonyl-[acyl-carrier protein] <=> 3-Oxododecanoyl-[acp] + CO2 + Acyl-carrier protein (R04963, EC 2.3.1.179, 2.3.1.41). Catalysed by 3-oxoacyl-[acyl-carrier-protein] synthase I: IA03_11225, IA03_11300; 3-oxoacyl-[acyl-carrier-protein] synthase II: IA03_00910, IA03_11205.
18. 3-Oxododecanoyl-[acp] <=> (3R)-3-Hydroxydodecanoyl-[acyl-carrier protein]. (3R)-3-Hydroxydodecanoyl-[acyl-carrier protein] + NADP+ <=> 3-Oxododecanoyl-[acp] + NADPH + H+ (R04964, EC 1.1.1.100). Catalysed by 3-oxoacyl-[acyl-carrier protein] reductase: IA03_04530, IA03_11305.
19. (3R)-3-Hydroxydodecanoyl-[acyl-carrier protein] <=> trans-Dodec-2-enoyl-[acp]. (3R)-3-Hydroxydodecanoyl-[acyl-carrier protein] <=> trans-Dodec-2-enoyl-[acp] + H2O (R04965, EC 4.2.1.59). Catalysed by 3-hydroxyacyl-[acyl-carrier-protein] dehydratase: IA03_11175; UDP-3-O-[3-hydroxymyristoyl] N-acetylglucosamine deacetylase / 3-hydroxyacyl-[acyl-carrier-protein] dehydratase: IA03_04590.
20. trans-Dodec-2-enoyl-[acp] <=> Dodecanoyl-[acyl-carrier protein]. Dodecanoyl-[acyl-carrier protein] + NAD+ <=> trans-Dodec-2-enoyl-[acp] + NADH + H+ (R04724, EC 1.3.1.9). Catalysed by enoyl-[acyl-carrier protein] reductase / trans-2-enoyl-CoA reductase (NAD+): IA03_08980; enoyl-[acyl-carrier protein] reductase II: IA03_08550.
21. Dodecanoyl-[acyl-carrier protein] + Malonyl-[acyl-carrier protein] => 3-Oxotetradecanoyl-[acp]. Dodecanoyl-[acyl-carrier protein] + Malonyl-[acyl-carrier protein] <=> 3-Oxotetradecanoyl-[acp] + CO2 + Acyl-carrier protein (R04726, EC 2.3.1.179, 2.3.1.41). Catalysed by 3-oxoacyl-[acyl-carrier-protein] synthase I: IA03_11225, IA03_11300; 3-oxoacyl-[acyl-carrier-protein] synthase II: IA03_00910, IA03_11205.
22. 3-Oxotetradecanoyl-[acp] <=> (3R)-3-Hydroxytetradecanoyl-[acyl-carrier protein]. (3R)-3-Hydroxytetradecanoyl-[acyl-carrier protein] + NADP+ <=> 3-Oxotetradecanoyl-[acp] + NADPH + H+ (R04566, EC 1.1.1.100). Catalysed by 3-oxoacyl-[acyl-carrier protein] reductase: IA03_04530, IA03_11305.
23. (3R)-3-Hydroxytetradecanoyl-[acyl-carrier protein] <=> trans-Tetradec-2-enoyl-[acp]. (3R)-3-Hydroxytetradecanoyl-[acyl-carrier protein] <=> trans-Tetradec-2-enoyl-[acp] + H2O (R04568, EC 4.2.1.59). Catalysed by 3-hydroxyacyl-[acyl-carrier-protein] dehydratase: IA03_11175; UDP-3-O-[3-hydroxymyristoyl] N-acetylglucosamine deacetylase / 3-hydroxyacyl-[acyl-carrier-protein] dehydratase: IA03_04590.
24. trans-Tetradec-2-enoyl-[acp] <=> Tetradecanoyl-[acp]. Tetradecanoyl-[acp] + NAD+ <=> trans-Tetradec-2-enoyl-[acp] + NADH + H+ (R04966, EC 1.3.1.9). Catalysed by enoyl-[acyl-carrier protein] reductase / trans-2-enoyl-CoA reductase (NAD+): IA03_08980; enoyl-[acyl-carrier protein] reductase II: IA03_08550.
25. Tetradecanoyl-[acp] + Malonyl-[acyl-carrier protein] => 3-Oxohexadecanoyl-[acp]. Tetradecanoyl-[acp] + Malonyl-[acyl-carrier protein] <=> 3-Oxohexadecanoyl-[acp] + CO2 + Acyl-carrier protein (R04968, EC 2.3.1.179, 2.3.1.41). Catalysed by 3-oxoacyl-[acyl-carrier-protein] synthase I: IA03_11225, IA03_11300; 3-oxoacyl-[acyl-carrier-protein] synthase II: IA03_00910, IA03_11205.
26. 3-Oxohexadecanoyl-[acp] <=> (3R)-3-Hydroxypalmitoyl-[acyl-carrier protein]. (3R)-3-Hydroxypalmitoyl-[acyl-carrier protein] + NADP+ <=> 3-Oxohexadecanoyl-[acp] + NADPH + H+ (R04543, EC 1.1.1.100). Catalysed by 3-oxoacyl-[acyl-carrier protein] reductase: IA03_04530, IA03_11305.
27. (3R)-3-Hydroxypalmitoyl-[acyl-carrier protein] <=> trans-Hexadec-2-enoyl-[acp]. (3R)-3-Hydroxypalmitoyl-[acyl-carrier protein] <=> trans-Hexadec-2-enoyl-[acp] + H2O (R04544, EC 4.2.1.59). Catalysed by 3-hydroxyacyl-[acyl-carrier-protein] dehydratase: IA03_11175; UDP-3-O-[3-hydroxymyristoyl] N-acetylglucosamine deacetylase / 3-hydroxyacyl-[acyl-carrier-protein] dehydratase: IA03_04590.
28. trans-Hexadec-2-enoyl-[acp] <=> Hexadecanoyl-[acp]. Hexadecanoyl-[acp] + NAD+ <=> trans-Hexadec-2-enoyl-[acp] + NADH + H+ (R04969, EC 1.3.1.9). Catalysed by enoyl-[acyl-carrier protein] reductase / trans-2-enoyl-CoA reductase (NAD+): IA03_08980; enoyl-[acyl-carrier protein] reductase II: IA03_08550.

## Reaction sequence 2 (genes listed for only part of it)
1. Acetyl-CoA <=> Malonyl-CoA. ATP + Acetyl-CoA + HCO3- <=> ADP + Orthophosphate + Malonyl-CoA (R00742, EC 6.4.1.2). Catalysed by acetyl-CoA carboxylase, biotin carboxylase subunit: IA03_11790; acetyl-CoA carboxylase carboxyl transferase subunit alpha: IA03_03075; acetyl-CoA carboxylase carboxyl transferase subunit beta: IA03_01550; acetyl-CoA carboxylase biotin carboxyl carrier protein: IA03_11795.
2. Malonyl-CoA => Malonyl-[acyl-carrier protein]. Malonyl-CoA + Acyl-carrier protein <=> CoA + Malonyl-[acyl-carrier protein] (R01626, EC 2.3.1.39). Catalysed by [acyl-carrier-protein] S-malonyltransferase: IA03_02000.
3. From the substrate of step 1: Acetyl-CoA => Acetyl-[acyl-carrier protein]. Reaction R01624. No gene is listed for this step.
4. Acetyl-[acyl-carrier protein] + Malonyl-[acyl-carrier protein] => Acetoacetyl-[acp]. Reaction R04355 (IA03_11225, IA03_11300, IA03_00910, IA03_11205), as in step 1 of reaction sequence 1.
  Alternative to steps 3-4: Acetyl-CoA + Malonyl-[acyl-carrier protein] => Acetoacetyl-[acp]. Acetyl-CoA + Malonyl-[acyl-carrier protein] <=> Acetoacetyl-[acp] + CoA + CO2 (R10707, EC 2.3.1.180). Catalysed by 3-oxoacyl-[acyl-carrier-protein] synthase III: IA03_06140, IA03_06150, IA03_06610, IA03_07230, IA03_11275, IA03_11800.

## Further reactions
  Hexadecanoic acid => Palmitoyl-CoA. ATP + Hexadecanoic acid + CoA <=> AMP + Palmitoyl-CoA + Diphosphate (R01280, EC 6.2.1.3). Catalysed by long-chain-fatty-acid---CoA ligase: IA03_08340.
  Acyl-[acyl-carrier protein] + Malonyl-[acyl-carrier protein] => 3-Oxoacyl-[acyl-carrier protein]. Acyl-[acyl-carrier protein] + Malonyl-[acyl-carrier protein] <=> 3-Oxoacyl-[acyl-carrier protein] + CO2 + Acyl-carrier protein (R02768, EC 2.3.1.179, 2.3.1.41). Catalysed by 3-oxoacyl-[acyl-carrier-protein] synthase I: IA03_11225, IA03_11300; 3-oxoacyl-[acyl-carrier-protein] synthase II: IA03_00910, IA03_11205.
  3-Oxoacyl-[acyl-carrier protein] <=> (3R)-3-Hydroxyacyl-[acyl-carrier protein]. (3R)-3-Hydroxyacyl-[acyl-carrier protein] + NADP+ <=> 3-Oxoacyl-[acyl-carrier protein] + NADPH + H+ (R02767, EC 1.1.1.100). Catalysed by 3-oxoacyl-[acyl-carrier protein] reductase: IA03_04530, IA03_11305.
  (3R)-3-Hydroxyacyl-[acyl-carrier protein] <=> trans-2,3-Dehydroacyl-[acyl-carrier protein]. (3R)-3-Hydroxyacyl-[acyl-carrier protein] <=> trans-2,3-Dehydroacyl-[acyl-carrier protein] + H2O (R10208, EC 4.2.1.59). Catalysed by 3-hydroxyacyl-[acyl-carrier-protein] dehydratase: IA03_11175; UDP-3-O-[3-hydroxymyristoyl] N-acetylglucosamine deacetylase / 3-hydroxyacyl-[acyl-carrier-protein] dehydratase: IA03_04590.
  trans-2,3-Dehydroacyl-[acyl-carrier protein] <=> Acyl-[acyl-carrier protein]. Acyl-[acyl-carrier protein] + NAD+ <=> trans-2,3-Dehydroacyl-[acyl-carrier protein] + NADH + H+ (R01403, EC 1.3.1.9). Catalysed by enoyl-[acyl-carrier protein] reductase / trans-2-enoyl-CoA reductase (NAD+): IA03_08980; enoyl-[acyl-carrier protein] reductase II: IA03_08550.
  Hexadecanoyl-[acp] + Malonyl-[acyl-carrier protein] => 3-Oxostearoyl-[acp]. Hexadecanoyl-[acp] + Malonyl-[acyl-carrier protein] <=> 3-Oxostearoyl-[acp] + Acyl-carrier protein + CO2 (R07762, EC 2.3.1.179, 2.3.1.41). Catalysed by 3-oxoacyl-[acyl-carrier-protein] synthase I: IA03_11225, IA03_11300; 3-oxoacyl-[acyl-carrier-protein] synthase II: IA03_00910, IA03_11205.
  3-Oxostearoyl-[acp] <=> (3R)-3-Hydroxyoctadecanoyl-[acyl-carrier protein]. 3-Oxostearoyl-[acp] + NADPH + H+ <=> (3R)-3-Hydroxyoctadecanoyl-[acyl-carrier protein] + NADP+ (R07763, EC 1.1.1.100). Catalysed by 3-oxoacyl-[acyl-carrier protein] reductase: IA03_04530, IA03_11305.
  (3R)-3-Hydroxyoctadecanoyl-[acyl-carrier protein] <=> (2E)-Octadecenoyl-[acp]. (3R)-3-Hydroxyoctadecanoyl-[acyl-carrier protein] <=> (2E)-Octadecenoyl-[acp] + H2O (R07764, EC 2.3.1.-, 4.2.1.-). Catalysed by 3-hydroxyacyl-[acyl-carrier-protein] dehydratase: IA03_11175.
  (2E)-Octadecenoyl-[acp] <=> Octadecanoyl-[acyl-carrier protein]. (2E)-Octadecenoyl-[acp] + NADH + H+ <=> Octadecanoyl-[acyl-carrier protein] + NAD+ (R07765, EC 1.3.1.9). Catalysed by enoyl-[acyl-carrier protein] reductase II: IA03_08550.
  Octadecanoyl-[acyl-carrier protein] => Oleoyl-[acyl-carrier protein]. Octadecanoyl-[acyl-carrier protein] + 2 Reduced ferredoxin + Oxygen + 2 H+ <=> Oleoyl-[acyl-carrier protein] + 2 Oxidized ferredoxin + 2 H2O (R03370, EC 1.14.19.2). Catalysed by acyl-[acyl-carrier protein] desaturase: IA03_00190, IA03_05495.
  Hexadecanoyl-[acp] => Hexadecenoyl-[acyl-carrier protein]. Hexadecanoyl-[acp] + 2 Reduced ferredoxin + Oxygen + 2 H+ <=> Hexadecenoyl-[acyl-carrier protein] + 2 Oxidized ferredoxin + 2 H2O (R08161, EC 1.14.19.2). Catalysed by acyl-[acyl-carrier protein] desaturase: IA03_00190, IA03_05495.
  Long-chain fatty acid => Long-chain acyl-CoA. ATP + Long-chain fatty acid + CoA <=> AMP + Diphosphate + Long-chain acyl-CoA (R00390, EC 6.2.1.3). Catalysed by long-chain-fatty-acid---CoA ligase: IA03_08340.

## Other genes on the map
  IA03_00900: acyl carrier protein [K02078]
  IA03_11215: acyl carrier protein [K02078]
  IA03_11295: acyl carrier protein [K02078]

The pathway described above: Fatty acid biosynthesis - Flavobacterium psychrophilum V3-5
KEGG pathway fpv00061
Class: Metabolism > Lipid metabolism

## Modules complete in this genome
  beta-Oxidation, acyl-CoA synthesis (M00086)
  Fatty acid biosynthesis, initiation (M00082)
  Fatty acid biosynthesis, elongation (M00083)
